One subsystem of 382_genome (pavan-kumar-s/community_modelling), a genome-scale metabolic model of an organism or community that the file does not name: 7 reactions and 3 genes.

reaction | equation | compartment | EC | gene rule | PMID
deoxycholoyl-CoA hydrolase | H2O + Deoxycholoyl-CoA => 2 H+ + CoA + Deoxycholate | cytosol | 2.8.3.25, 3.1.2.26 | NODE_1_3326374_3325169 | -
BAI3OXO-OXRED-RXN | NAD + 3-dehydrocholoyl-CoA => H+ + NADH + 3-dehydro-delta4-choloyl-CoA | cytosol | 1.3.1.115 | NODE_1_1783494_1785047 | -
3-oxocholoyl-CoA 4-desaturase | NAD + 3-dehydrochenodeoxycholoyl-CoA <=> H+ + NADH + 7alpha-hydroxy-3-oxochol-4-en-24-oyl-CoA | cytosol | 1.3.1.115 | NODE_1_1783494_1785047 | -
bile acid CoA-transferase | H+ + Cholate + 12alpha-hydroxy-3-oxochol-4,6-dien-24-oyl-CoA => Choloyl-CoA + 12alpha-Hydroxy-3-oxochola-4,6-dienoate | cytosol | 2.8.3.25, 3.1.2.26 | NODE_1_3326374_3325169 | -
3-dehydro-bile acid Δ4,6-reductase | H+ + NADH + 12alpha-Hydroxy-3-oxochola-4,6-dienoate => NAD + 12-alpha-hydroxy-3 oxochol-4-enoate | cytosol | 1.3.1.116 | NODE_1_1783494_1785026 | -
bile acid CoA-transferase | H+ + Chenodiol + 3-oxo-delta4,6-7-deoxy-chenodeoxycholoyl-CoA => Chenodeoxycholoyl-CoA + 3-oxochol-4,6-dienoate-c0 | cytosol | 2.8.3.25, 3.1.2.26 | NODE_1_3326374_3325169 | -
3-dehydro-bile acid Δ4,6-reductase | H+ + NADH + 3-oxochol-4,6-dienoate-c0 => NAD + 3-oxochol-4-en-24-oate-c0 | cytosol | 1.3.1.116 | NODE_1_1783494_1785026 | -

Genes: NODE_1_3326374_3325169, NODE_1_1783494_1785047, NODE_1_1783494_1785026

Subsystem: BAI-PWY